One subsystem of S81_minglc_871_04-11-2021 (andreas-wagner-uzh/community-assembly-2022), a genome-scale metabolic model of an organism or community that the file does not name: 3 reactions.
The model file names no subsystems; reactions are grouped by the subsystem or pathway that their identifiers have in BiGG, VMH, KEGG or MetaCyc, so a group may be only a fragment of its pathway.

1. CTP:riboflavin 5'-phosphotransferase
   CTP + Riboflavin => fmn + cdp  (cytosol)

2. GTP 7,8-8,9-dihydrolase (pyrophosphate-forming)
   3 H2O + GTP => PPi + for + 25drapp  (cytosol)

3. 2,5-Diamino-6-hydroxy-4-(5-phosphoribosylamino)-pyrimidine
   H2O + 25drapp => NH3 + 5apru  (cytosol)

Subsystem: Riboflavin metabolism